One subsystem of Path2Models BMID000000141321, a genome-scale metabolic model of Rhodospirillum rubrum (strain ATCC 11170 / NCIB 8255): 8 reactions and 13 genes.
The model assigns no subsystems; reactions are grouped by the KEGG pathway of their KEGG reaction, so a group may be only a fragment of its pathway. Arrows are two-way because the pipeline did not curate directions.

- D-xylulose 5-phosphate(2-) <-> D-ribulose 5-phosphate(2-) in the intracellular. D-Ribulose-5-phosphate 3-epimerase (EC 5.1.3.1), encoded by Rru_A2402 or MetaCyc_GCN1_2444_MONOMER.
- H(+) + D-xylulose 5-phosphate(2-) + ADP <-> ATP + D-Xylulose in the intracellular. ATP:D-xylulose 5-phosphotransferase (EC 2.7.1.17), encoded by Rru_A0250 or Rru_A1267.
- H(+) + NADH(2-) + D-Xylulose <-> xylitol + NAD(+) in the intracellular. Xylitol:NAD+ 2-oxidoreductase (D-xylulose-forming) (EC 1.1.1.9), encoded by Rru_A0252.
- H2O + UDP-D-glucose(2-) + 2 NAD(+) <-> 3 H(+) + 2 NADH(2-) + UDP-alpha-D-glucuronate(3-) in the intracellular. UDP-glucose:NAD+ 6-oxidoreductase (EC 1.1.1.22), encoded by Rru_A2116 or MetaCyc_GCN1_2151_MONOMER.
- H(+) + diphosphate(3-) + UDP-D-glucose(2-) <-> H(+) + UTP (3-) + alpha-D-glucose 1-phosphate(2-) in the intracellular. UTP:alpha-D-glucose-1-phosphate uridylyltransferase (EC 2.7.7.9), encoded by Rru_A2117 or MetaCyc_GCN1_2152_MONOMER.
- H2O + NADP(+) + 2,5-dioxopentanoate <-> 2 H(+) + 2-oxoglutarate + NADPH in the intracellular. 2,5-dioxopentanoate:NADP+ 5-oxidoreductase (EC 1.2.1.-, 1.2.1.26, 1.2.1.3), encoded by Rru_A0285 or Rru_A0931 or MetaCyc_GCN1_137_MONOMER.
- L-xylulose 5-phosphate(2-) <-> L-ribulose 5-phosphate(2-) in the intracellular. L-ribulose-5-phosphate 3-epimerase (EC 5.-.-.-, 5.1.3.1, 5.1.3.22), encoded by MetaCyc_GCN1_1390_MONOMER.
- D-xylulose 5-phosphate(2-) <-> L-ribulose 5-phosphate(2-) in the intracellular. L-ribulose-5-phosphate 4-epimerase (EC 5.1.3.4), no gene assigned.

Genes: Rru_A2402, MetaCyc_GCN1_2444_MONOMER, Rru_A0250, Rru_A1267, Rru_A0252, Rru_A2117, MetaCyc_GCN1_2152_MONOMER, Rru_A2116, MetaCyc_GCN1_2151_MONOMER, Rru_A0285, Rru_A0931, MetaCyc_GCN1_137_MONOMER, MetaCyc_GCN1_1390_MONOMER

Subsystem: Pentose and glucuronate interconversions